One subsystem of Published model iJR904, a genome-scale metabolic model of Escherichia coli str. K-12 substr. MG1655: 1 reaction and 13 genes.
The model file names no subsystems; reactions are grouped by the subsystem or pathway that their identifiers have in BiGG, VMH, KEGG or MetaCyc, so a group may be only a fragment of its pathway.

- 4.5 H+ [cytosol] + Nicotinamide adenine dinucleotide - reduced [cytosol] + Ubiquinone-8 [cytosol] -> 3.5 H+ [extraorganism] + Nicotinamide adenine dinucleotide [cytosol] + Ubiquinol-8 [cytosol]. NADH dehydrogenase (ubiquinone-8 & 3.5 protons) (EC 1.6.5.3), encoded by nuoE [b2285] and nuoF [b2284] and nuoI [b2281] and nuoB [b2287] and nuoN [b2276] and nuoG [b2283] and nuoA [b2288] and nuoH [b2282] and nuoC [b2286] and nuoM [b2277] and nuoL [b2278] and nuoJ [b2280] and nuoK [b2279].

Genes: nuoE, nuoF, nuoI, nuoB, nuoN, nuoG, nuoA, nuoH, nuoC, nuoM, nuoL, nuoJ, nuoK

Subsystem: Oxidoreduction of electron transfer metabolites